# Cardiolipin Biosynthesis CL(11:0/a-13:0/20:0/i-22:0) (SMP0185815)

Organism: Homo sapiens
Category: Metabolite Pathway / Metabolic

## Description
Cardiolipin (CL) is an important component of the inner mitochondrial membrane where it constitutes about 20% of the total lipid composition. It is essential for the optimal function of numerous enzymes that are involved in mitochondrial energy metabolism (Wikipedia). Cardiolipin biosynthesis occurs mainly in the mitochondria, but there also exists an alternative synthesis route for CDP-diacylglycerol that takes place in the endoplasmic reticulum. This second route may supplement this pathway. All membrane-localized enzymes are coloured dark green in the image. First, dihydroxyacetone phosphate (or glycerone phosphate) from glycolysis is used by the cytosolic enzyme glycerol-3-phosphate dehydrogenase [NAD(+)] to synthesize sn-glycerol 3-phosphate. Second, the mitochondrial outer membrane enzyme glycerol-3-phosphate acyltransferase esterifies an acyl-group to the sn-1 position of sn-glycerol 3-phosphate to form 1-acyl-sn-glycerol 3-phosphate (lysophosphatidic acid or LPA). Third, the enzyme 1-acyl-sn-glycerol-3-phosphate acyltransferase converts LPA into phosphatidic acid (PA or 1,2-diacyl-sn-glycerol 3-phosphate) by esterifying an acyl-group to the sn-2 position of the glycerol backbone. PA is then transferred to the inner mitochondrial membrane to continue cardiolipin synthesis. Fourth, magnesium-dependent phosphatidate cytidylyltransferase catalyzes the conversion of PA into CDP-diacylglycerol. Fifth, CDP-diacylglycerol--glycerol-3-phosphate 3-phosphatidyltransferase synthesizes phosphatidylglycerophosphate (PGP). Sixth, phosphatidylglycerophosphatase and protein-tyrosine phosphatase dephosphorylates PGP to form phosphatidylglycerol (PG). Last, cardiolipin synthase catalyzes the synthesis of cardiolipin by transferring a phosphatidyl group from a second CDP-diacylglycerol to PG. It requires a divalent metal cation cofactor.

## References
PMID 16678169, PMID 21173190, PMID 22409430, PMID 16460752, PMID 24549054, PMID 7772607, PMID 14702039, PMID 17974005